One subsystem of Psychrobacter_sp__S18_bc14__testmultiplegenomes_RAST_fbamodel_SEED_model (TheMEMOLab/SalmonMicrobialGenomeAtlas_SMGA), a genome-scale metabolic model of Psychrobacter sp.: 7 reactions and 7 genes.
The model file names no subsystems; reactions are grouped by the subsystem or pathway that their identifiers have in BiGG, VMH, KEGG or MetaCyc, so a group may be only a fragment of its pathway.

1. UDP-N-acetylmuramoyl-L-alanyl-D-glutamyl-L-lysine:alanyl-D-alanine, EC 6.3.2.10
   ATP + Ala-Ala + UDP-N-acetylmuramoyl-L-alanyl-gamma-D-glutamyl-L-lysine => ADP + Phosphate + H+ + UDPMurAc(oyl-L-Ala-D-gamma-Glu-L-Lys-D-Ala-D-Ala)  (cytosol_0)
   Genes: Psychrobacter_sp._S18_bc14__testmultiplegenomes.RAST.CDS.2155

2. UDPMurAcoyl L Ala D gamma Glu L Lys D Ala D Ala undecaprenyl phosphate phospho N acetylmuramoyl pentapeptide transferase, EC 2.7.8.13
   Undecaprenylphosphate + UDPMurAc(oyl-L-Ala-D-gamma-Glu-L-Lys-D-Ala-D-Ala) <=> UMP + MurAc(oyl-L-Ala-D-gamma-Glu-L-Lys-D-Ala-D-Ala)-diphospho- undecaprenol  (cytosol_0)
   Genes: Psychrobacter_sp._S18_bc14__testmultiplegenomes.RAST.CDS.2154

3. UDP N acetylmuramoyl L alanyl gamma D glutamyl meso 2 6 diaminopimeloyl D alanyl D alanine undecaprenyl phosphate phospho N acetylmuramoyl pentapeptide transferase, EC 2.7.8.13
   Undecaprenylphosphate + UDP-N-acetylmuramoyl-L-alanyl-D-glutamyl-6-carboxy-L-lysyl-D-alanyl- D-alanine <=> UMP + Undecaprenyl-diphospho-N-acetylmuramoyl-L-alanyl-D-glutamyl-meso-2-6-diaminopimeloyl-D-alanyl-D-alanine  (cytosol_0)
   Genes: Psychrobacter_sp._S18_bc14__testmultiplegenomes.RAST.CDS.2154

4. UDP N acetyl D glucosamine undecaprenyl diphospho N acetylmuramoyl L alanyl gamma D glutamyl meso 2 6 diaminopimeloyl D alanyl D alanine 4 beta N acetylglucosaminlytransferase, EC 2.4.1.227
   UDP-N-acetylglucosamine + Undecaprenyl-diphospho-N-acetylmuramoyl-L-alanyl-D-glutamyl-meso-2-6-diaminopimeloyl-D-alanyl-D-alanine <=> UDP + Undecaprenyl-diphospho-N-acetylmuramoyl--N-acetylglucosamine-L-ala-D-glu-meso-2-6-diaminopimeloyl-D-ala-D-ala  (cytosol_0)
   Genes: Psychrobacter_sp._S18_bc14__testmultiplegenomes.RAST.CDS.1702 or Psychrobacter_sp._S18_bc14__testmultiplegenomes.RAST.CDS.1701

5. UDP N acetyl D glucosamine N acetyl alpha D muramyloyl L Ala gamma D Glu L Lys D Ala D Ala diphosphoundecaprenol 4 beta N acetylglucosaminlytransferase, EC 2.4.1.227
   UDP-N-acetylglucosamine + MurAc(oyl-L-Ala-D-gamma-Glu-L-Lys-D-Ala-D-Ala)-diphospho- undecaprenol <=> UDP + Undecaprenyl-diphospho-N-acetylmuramoyl-(N-acetylglucosamine)-L-alanyl-gamma-D-glutamyl-L-lysyl-D-alanyl-D-alanine  (cytosol_0)
   Genes: Psychrobacter_sp._S18_bc14__testmultiplegenomes.RAST.CDS.1701 or Psychrobacter_sp._S18_bc14__testmultiplegenomes.RAST.CDS.1702

6. Undecaprenyl diphospho N acetylmuramoyl N acetylglucosamine L alanyl gamma D glutamyl L lysyl D alanyl D alanine ammonia ligase ADP forming, EC 6.3.5.-
   ATP + NH3 + Undecaprenyl-diphospho-N-acetylmuramoyl-(N-acetylglucosamine)-L-alanyl-gamma-D-glutamyl-L-lysyl-D-alanyl-D-alanine => ADP + Phosphate + H+ + Undecaprenyl-diphospho-N-acetylmuramoyl-(N-acetylglucosamine)-L-alanyl-D-isoglutaminyl-L-lysyl-D-alanyl-D-alanine  (cytosol_0)
   Genes: Psychrobacter_sp._S18_bc14__testmultiplegenomes.RAST.CDS.486 or Psychrobacter_sp._S18_bc14__testmultiplegenomes.RAST.CDS.485

7. Undecaprenyl-diphosphate phosphohydrolase, EC 3.6.1.27
   H2O + Bactoprenyl diphosphate => Phosphate + 2 H+ + Undecaprenylphosphate  (cytosol_0)
   Genes: Psychrobacter_sp._S18_bc14__testmultiplegenomes.RAST.CDS.1633

Genes: Psychrobacter_sp._S18_bc14__testmultiplegenomes.RAST.CDS.1702, Psychrobacter_sp._S18_bc14__testmultiplegenomes.RAST.CDS.1701, Psychrobacter_sp._S18_bc14__testmultiplegenomes.RAST.CDS.2154, Psychrobacter_sp._S18_bc14__testmultiplegenomes.RAST.CDS.486, Psychrobacter_sp._S18_bc14__testmultiplegenomes.RAST.CDS.485, Psychrobacter_sp._S18_bc14__testmultiplegenomes.RAST.CDS.2155, Psychrobacter_sp._S18_bc14__testmultiplegenomes.RAST.CDS.1633

Subsystem: Peptidoglycan biosynthesis